Taurine and hypotaurine metabolism in Pelobacter carbinolicus (strain DSM 2380 / Gra Bd 1)
Subsystem of Path2Models BMID000000141764, a genome-scale metabolic model of Pelobacter carbinolicus (strain DSM 2380 / Gra Bd 1). It holds 4 reactions and 15 genes.
The model assigns no subsystems; reactions are grouped by the KEGG pathway of their KEGG reaction, so a group may be only a fragment of its pathway. Arrows are two-way because the pipeline did not curate directions.

- H2O + L-alanine zwitterion + NAD(+) ⇌ H(+) + NADH(2-) + NH4(+) + pyruvate in the intracellular. L-Alanine:NAD+ oxidoreductase (deaminating) (EC 1.4.1.1), encoded by Pcar_0416.
- H2O + NAD(+) + L-glutamate ⇌ H(+) + NADH(2-) + NH4(+) + 2-oxoglutarate in the intracellular. L-glutamate:NAD+ oxidoreductase (deaminating) (EC 1.4.1.2, 1.4.1.3, 1.4.1.4), encoded by Pcar_1831 or Pcar_1237 or Pcar_0752 or Pcar_1482 or Pcar_1483 or Pcar_1888 or Pcar_2295 or Pcar_2599 or Pcar_2944.
- CoA + acetyl phosphate(2-) ⇌ acetyl-CoA(4-) + phosphate in the intracellular. acetyl-CoA:phosphate acetyltransferase (EC 2.3.1.8), encoded by Pcar_2542 or Pcar_2850.
- acetyl phosphate(2-) + ADP ⇌ acetate + ATP in the intracellular. ATP:acetate phosphotransferase (EC 2.7.2.1, 2.7.2.15), encoded by Pcar_0557 or Pcar_2427 or Pcar_2543.

Genes: Pcar_0416, Pcar_1831, Pcar_1237, Pcar_0752, Pcar_1482, Pcar_1483, Pcar_1888, Pcar_2295, Pcar_2599, Pcar_2944, Pcar_2542, Pcar_2850, Pcar_0557, Pcar_2427, Pcar_2543